Lactobacillus casei strain 844_LCAS (Tjmoutinho/Lactobacillus): Retinol metabolism
Organism: Lacticaseibacillus casei
4 reactions and 3 genes.
The model file names no subsystems; reactions are grouped by the subsystem or pathway that their identifiers have in BiGG, VMH, KEGG or MetaCyc, so a group may be only a fragment of its pathway.

reaction | equation | compartment | EC | gene rule | PMID
Palmitoyl-CoA:retinol O-acyltransferase | Palmitoyl-CoA + Retinol ⇌ CoA + Retinol palmitate | cytosol | 2.3.1.76 | 1582__SBML_DOTSBML_DOT__peg.2809 | -
Acyl-CoA:retinol O-acyltransferase | Retinol + Acyl-CoA ⇌ CoA + H+ + Retinyl ester | cytosol | 2.3.1.76 | 1582__SBML_DOTSBML_DOT__peg.2809 | -
Retinol:NAD+ oxidoreductase | NAD + Retinol ⇌ NADH + H+ + Retinal | cytosol | 1.1.1.1, 1.1.1.105 | 1582__SBML_DOTSBML_DOT__peg.1494 or 1582__SBML_DOTSBML_DOT__peg.500 | -
Palmitoyl-CoA:retinol O-acyltransferase | Palmitoyl-CoA + 11-cis-Retinol ⇌ CoA + 11-cis-Retinyl palmitate | cytosol | 2.3.1.76 | 1582__SBML_DOTSBML_DOT__peg.2809 | -

Genes: 1582__SBML_DOTSBML_DOT__peg.2809, 1582__SBML_DOTSBML_DOT__peg.1494, 1582__SBML_DOTSBML_DOT__peg.500